Nucleotide Salvage Pathway in an organism or community that the file does not name
Subsystem of SRR9275431.asm1 (Gibbons-Lab/2021_microbiome_course_data), a genome-scale metabolic model of an organism or community that the file does not name. It holds 125 reactions and 61 genes.
The model file names no subsystems; reactions are grouped by the subsystem or pathway that their identifiers have in BiGG, VMH, KEGG or MetaCyc, so a group may be only a fragment of its pathway.

1. 2',3'-cyclic-nucleotide phosphodiesterase (UMP) (periplasm), EC 3.1.4.16
   2',3'-Cyclic UMP + H2O → 3 UMP + H+  (periplasm)
   Genes: k141_71_13
   Rhea 27878, 27879; KEGG R03538; MetaNetX MNXR94723

2. 3'-nucleotidase (UMP) (periplasm), EC 3.1.3.6
   3 UMP + H2O → Phosphate + Uridine  (periplasm)
   Genes: k141_71_13
   Rhea 27890, 27891; KEGG R01877; MetaNetX MNXR94932

3. 2',3'-cyclic-nucleotide phosphodiesterase (CMP) (periplasm), EC 3.1.4.16
   2',3'-Cyclic CMP + H2O → 3 CMP + H+  (periplasm)
   Genes: k141_71_13
   Rhea 27882, 27883; KEGG R03929; MetaNetX MNXR94724

4. 3'-nucleotidase (CMP) (periplasm), EC 3.1.3.6
   3 CMP + H2O → Cytidine + Phosphate  (periplasm)
   Genes: k141_71_13
   Rhea 27894, 27895; KEGG R02370; MetaNetX MNXR94934

5. 2',3'-cyclic-nucleotide phosphodiesterase (AMP) (periplasm), EC 3.1.4.16
   2',3'-Cyclic AMP + H2O → 3 AMP + H+  (periplasm)
   Genes: k141_71_13
   Rhea 27886, 27887; KEGG R03537; MetaNetX MNXR94722

6. 3'-nucleotidase (AMP) (periplasm), EC 3.1.3.6
   3 AMP + H2O → Adenosine + Phosphate  (periplasm)
   Genes: k141_71_13
   Rhea 27898, 27899; KEGG R01562; MetaNetX MNXR94935

7. 2',3'-cyclic-nucleotide phosphodiesterase (GMP) (periplasm), EC 3.1.4.16
   2',3'-Cyclic GMP + H2O → Guanosine 3 phosphate + H+  (periplasm)
   Genes: k141_71_13
   Rhea 27858, 27859; KEGG R05135; MetaNetX MNXR94725

8. 3'-nucleotidase (GMP) (periplasm), EC 3.1.3.6
   Guanosine 3 phosphate + H2O → Guanosine + Phosphate  (periplasm)
   Genes: k141_71_13
   Rhea 27862, 27863; KEGG R02148; MetaNetX MNXR94936

9. Adenylate kinase, EC 2.7.4.3
   AMP + ATP ⇌ 2 ADP  (cytosol)
   Genes: k141_2_189
   Rhea 12973, 12974; KEGG R00127; MetaNetX MNXR95450

10. Adentylate kinase (GTP), EC 2.7.4.10, 2.7.4.4
   AMP + GTP ⇌ ADP + GDP  (cytosol)
   Genes: k141_2_189
   Rhea 29863, 29864; MetaNetX MNXR95452

11. Adenylate cyclase, EC 4.6.1.1
   ATP → CAMP + Diphosphate  (cytosol)
   Rhea 15389, 15390; KEGG R00089; MetaNetX MNXR95444

12. 3',5'-cyclic-nucleotide phosphodiesterase, EC 3.1.4.17, 3.1.4.53
   CAMP + H2O → AMP + H+  (cytosol)
   Genes: k141_2_7
   Rhea 25277, 25278; KEGG R00191; MetaNetX MNXR95886

13. AMP nucleosidase, EC 3.2.2.4
   AMP + H2O → Adenine + Alpha-D-Ribose 5-phosphate  (cytosol)
   Genes: k141_79_40
   MetaNetX MNXR95827

14. Adenine phosphoribosyltransferase, EC 2.4.2.7, 2.4.2.8
   Adenine + 5-Phospho-alpha-D-ribose 1-diphosphate → AMP + Diphosphate  (cytosol)
   Genes: k141_100_29 or k141_105_67 or k141_2_188 or k141_70_71
   Rhea 16609, 16610; KEGG R00190; MetaNetX MNXR95482

15. Purine-nucleoside phosphorylase (Adenosine), EC 2.4.2.1
   Adenosine + Phosphate ⇌ Adenine + Alpha-D-Ribose 1-phosphate  (cytosol)
   Genes: k141_144_11 or k141_156_41
   Rhea 27642, 27643; KEGG R01561; MetaNetX MNXR103343

16. Purine-nucleoside phosphorylase (Deoxyadenosine), EC 2.4.2.1
   Deoxyadenosine + Phosphate ⇌ 2-Deoxy-D-ribose 1-phosphate + Adenine  (cytosol)
   Genes: k141_144_11 or k141_156_41
   Rhea 27742, 27743; KEGG R02557; MetaNetX MNXR103344

17. Deoxyuridine phosphorylase, EC 2.4.2.1, 2.4.2.2, 2.4.2.3, 2.4.2.4
   Deoxyuridine + Phosphate ⇌ 2-Deoxy-D-ribose 1-phosphate + Uracil  (cytosol)
   Genes: k141_144_11 or k141_156_41
   Rhea 22824, 22825; KEGG R02484; MetaNetX MNXR97818

18. Purine-nucleoside phosphorylase (Deoxyguanosine), EC 2.4.2.1, 2.4.2.4
   Deoxyguanosine + Phosphate ⇌ 2-Deoxy-D-ribose 1-phosphate + Guanine  (cytosol)
   Genes: k141_144_11 or k141_156_41
   Rhea 27738, 27739; KEGG R01969; MetaNetX MNXR103346

19. Purine-nucleoside phosphorylase (Deoxyinosine), EC 2.4.2.1, 2.4.2.4
   Deoxyinosine + Phosphate ⇌ 2-Deoxy-D-ribose 1-phosphate + Hypoxanthine  (cytosol)
   Genes: k141_144_11 or k141_156_41
   Rhea 27750, 27751; KEGG R02748; MetaNetX MNXR103348

20. Thymidine phosphorylase, EC 2.4.2.2, 2.4.2.4
   Phosphate + Thymidine ⇌ 2-Deoxy-D-ribose 1-phosphate + Thymine  (cytosol)
   Genes: k141_144_11
   Rhea 16037, 16038; KEGG R01570; MetaNetX MNXR104887

21. Hypoxanthine phosphoribosyltransferase (Hypoxanthine), EC 2.4.2.8
   Hypoxanthine + 5-Phospho-alpha-D-ribose 1-diphosphate → IMP + Diphosphate  (cytosol)
   Genes: k141_2_188
   Rhea 17973, 17974; KEGG R01132; MetaNetX MNXR100752

22. 5'-nucleotidase (IMP), EC 3.1.3.5, 3.1.3.99
   H2O + IMP → Inosine + Phosphate  (cytosol)
   Genes: k141_11_32
   Rhea 27718, 27719; KEGG R01126; MetaNetX MNXR102030

23. Purine-nucleoside phosphorylase (Inosine), EC 2.4.2.1, 2.4.2.15
   Inosine + Phosphate ⇌ Hypoxanthine + Alpha-D-Ribose 1-phosphate  (cytosol)
   Genes: k141_144_11 or k141_156_41
   Rhea 27646, 27647; KEGG R01863; MetaNetX MNXR103347

24. Purine-nucleoside phosphorylase (Guanosine), EC 2.4.2.1, 2.4.2.15
   Guanosine + Phosphate ⇌ Guanine + Alpha-D-Ribose 1-phosphate  (cytosol)
   Genes: k141_144_11 or k141_156_41
   Rhea 13233, 13234; KEGG R02147; MetaNetX MNXR103345

25. Guanine deaminase, EC 3.5.4.3
   Guanine + H2O + H+ → Ammonium + Xanthine  (cytosol)
   Genes: k141_80_38
   Rhea 14665, 14666; KEGG R01676; MetaNetX MNXR100464

26. Purine-nucleoside phosphorylase (Xanthosine), EC 2.4.2.-, 2.4.2.1
   Phosphate + Xanthosine ⇌ Alpha-D-Ribose 1-phosphate + Xanthine  (cytosol)
   Genes: k141_144_11
   Rhea 27638, 27639; KEGG R02297; MetaNetX MNXR103349

27. Xanthine phosphoribosyltransferase, EC 2.4.2.22, 2.4.2.8
   5-Phospho-alpha-D-ribose 1-diphosphate + Xanthine → Diphosphate + Xanthosine 5'-phosphate  (cytosol)
   Genes: k141_100_29 or k141_2_188
   Rhea 10800, 10801; KEGG R02142; MetaNetX MNXR105243

28. 5'-nucleotidase (XMP), EC 3.1.3.5
   H2O + Xanthosine 5'-phosphate → Phosphate + Xanthosine  (cytosol)
   Genes: k141_11_32 or k141_159_26 or k141_71_13
   Rhea 28530, 28531; KEGG R02719; MetaNetX MNXR102029

29. Guanine phosphoribosyltransferase, EC 2.4.2.22, 2.4.2.7, 2.4.2.8
   Guanine + 5-Phospho-alpha-D-ribose 1-diphosphate → GMP + Diphosphate  (cytosol)
   Genes: k141_105_67 or k141_2_188 or k141_70_71
   Rhea 25424, 25425; KEGG R01229; MetaNetX MNXR100409

30. Guanylate kinase (GMP:ATP), EC 2.7.4.8
   ATP + GMP ⇌ ADP + GDP  (cytosol)
   Genes: k141_94_23
   Rhea 20780, 20781; KEGG R00332; MetaNetX MNXR100144

31. 5'-nucleotidase (GMP), EC 3.1.3.5
   GMP + H2O → Guanosine + Phosphate  (cytosol)
   Genes: k141_11_32 or k141_159_26 or k141_71_13
   Rhea 27714, 27715; KEGG R01227; MetaNetX MNXR100381

32. Dihydrouracil dehydrogenase (NAD), EC 1.3.1.1
   5,6-dihydrouracil + NAD+ ⇌ H+ + NADH + Uracil  (cytosol)
   Genes: k141_2_111
   Rhea 20189, 20190; KEGG R00977; MetaNetX MNXR97816

33. Uracil phosphoribosyltransferase, EC 2.4.2.9
   5-Phospho-alpha-D-ribose 1-diphosphate + Uracil → Diphosphate + UMP  (cytosol)
   Genes: k141_22_25
   Rhea 13017, 13018; KEGG R00966; MetaNetX MNXR105142

34. 5'-nucleotidase (UMP), EC 3.1.3.5
   H2O + UMP → Phosphate + Uridine  (cytosol)
   Genes: k141_11_32 or k141_159_26
   Rhea 29359, 29360; KEGG R00963; MetaNetX MNXR102032

35. Uridine kinase  ATPUridine, EC 2.7.1.213, 2.7.1.48
   ATP + Uridine → ADP + H+ + UMP  (cytosol)
   Genes: k141_33_162 or k141_71_87
   Rhea 16825, 16826; KEGG R00964; MetaNetX MNXR105162

36. UMP kinase, EC 2.7.4.14, 2.7.4.22, 2.7.4.4
   ATP + UMP ⇌ ADP + UDP  (cytosol)
   Genes: k141_2_109 or k141_38_90 or k141_94_77 or (k141_38_90 and k141_94_77)
   Rhea 24400, 24401; KEGG R00158; MetaNetX MNXR105118

37. Uridine kinase (GTP:Uridine), EC 2.7.1.48
   GTP + Uridine → GDP + H+ + UMP  (cytosol)
   Genes: k141_33_162 or k141_71_87
   Rhea 27650, 27651; KEGG R00968; MetaNetX MNXR105163

38. Ap4A synthetase, EC 2.7.7
   2 ATP + H+ → P1,P4-Bis(5'-adenosyl) tetraphosphate + Diphosphate  (cytosol)
   Genes: k141_152_14 or k141_94_138
   Rhea 34935, 34936; MetaNetX MNXR95858

39. Ap4A hydrolase, EC 3.6.1.41
   P1,P4-Bis(5'-adenosyl) tetraphosphate + H2O → 2 ADP + 2 H+  (cytosol)
   Rhea 24252, 24253; KEGG R00125; MetaNetX MNXR95856

40. ATP amine hydrolysis (spontaneous), EC 3.5.4.17, 3.5.4.18
   ATP + H2O + H+ → ITP + Ammonium  (cytosol)
   Genes: none (spontaneous)
   Rhea 13037, 13038; KEGG R00088; MetaNetX MNXR96130

41. Adentylate kinase (ITP)
   AMP + ITP ⇌ ADP + IDP  (cytosol)
   Genes: k141_2_189
   Rhea 29867, 29868; MetaNetX MNXR95453

42. Nucleoside-triphosphatase (ITP), EC 3.6.1.5
   H2O + ITP → H+ + IDP + Phosphate  (cytosol)
   Genes: k141_38_82
   Rhea 28330, 28331; KEGG R00719; MetaNetX MNXR100892

43. Nucleoside triphosphate pyrophosphorylase (itp), EC 3.6.1.-, 3.6.1.8, 3.6.1.9
   H2O + ITP → H+ + IMP + Diphosphate  (cytosol)
   Genes: k141_2_150 or k141_7_7
   Rhea 29399, 29400; KEGG R00720; MetaNetX MNXR102056

44. Cytosine deaminase, EC 3.5.4.1
   Cytosine + H2O + H+ → Ammonium + Uracil  (cytosol)
   Genes: k141_38_98
   Rhea 20605, 20606; KEGG R00974; MetaNetX MNXR96927

45. Cytidylate kinase (CMP), EC 2.7.4.14, 2.7.4.25
   ATP + CMP ⇌ ADP + CDP  (cytosol)
   Genes: k141_2_109 or k141_94_77
   Rhea 11600, 11601; KEGG R00512; MetaNetX MNXR97047

46. Nucleoside-diphosphate kinase (ATP:CDP), EC 2.7.4.6
   ATP + CDP ⇌ ADP + CTP  (cytosol)
   Genes: k141_12_9 or k141_2_189
   Rhea 25237, 25238; KEGG R00570; MetaNetX MNXR101936

47. Nucleoside-triphosphatase (CTP), EC 3.6.1.15, 3.6.1.5
   CTP + H2O → CDP + H+ + Phosphate  (cytosol)
   Genes: k141_38_82
   Rhea 29387, 29388; KEGG R00569; MetaNetX MNXR102045

48. Pyruvate kinase(4), EC 2.7.1.40
   CDP + H+ + Phosphoenolpyruvate → CTP + Pyruvate  (cytosol)
   Genes: k141_127_132
   KEGG R00572; MetaNetX MNXR103373

49. Nucleoside triphosphate pyrophosphorylase (ctp), EC 3.6.1.65, 3.6.1.8, 3.6.1.9
   CTP + H2O → CMP + H+ + Diphosphate  (cytosol)
   Genes: k141_122_33 or k141_2_150
   Rhea 27762, 27763; KEGG R00515; MetaNetX MNXR102053

50. Ribonucleoside triphosphate reductase  CTP, EC 1.17.4.2
   CTP + Reduced thioredoxin → DCTP + H2O + Oxidized thioredoxin  (cytosol)
   Genes: k141_4_90 or k141_94_12
   KEGG R02022; MetaNetX MNXR104076

51. DCTP deaminase, EC 3.5.4.13
   DCTP + H2O + H+ → DUTP + Ammonium  (cytosol)
   Genes: k141_2_63
   Rhea 22680, 22681; KEGG R02325; MetaNetX MNXR97201

52. DUTP diphosphatase, EC 3.6.1.-, 3.6.1.23, 3.6.1.9
   DUTP + H2O → DUMP + H+ + Diphosphate  (cytosol)
   Genes: k141_17_178 or k141_2_150 or k141_48_22
   Rhea 10248, 10249; KEGG R02100; MetaNetX MNXR97822

53. 5'-nucleotidase (dUMP), EC 3.1.3.5, 3.1.3.89
   DUMP + H2O → Deoxyuridine + Phosphate  (cytosol)
   Genes: k141_159_26
   Rhea 29355, 29356; KEGG R02102; MetaNetX MNXR102028

54. Deoxyuridine kinase (ATP:Deoxyuridine), EC 2.7.1.145, 2.7.1.21
   ATP + Deoxyuridine → ADP + DUMP + H+  (cytosol)
   Genes: k141_38_59
   Rhea 28206, 28207; KEGG R02099; MetaNetX MNXR97817

55. Thymidylate synthase, EC 2.1.1.45
   DUMP + 5,10-Methylenetetrahydrofolate → 7,8-Dihydrofolate + DTMP  (cytosol)
   Genes: k141_94_64
   Rhea 12104, 12105; KEGG R02101; MetaNetX MNXR104889

56. DTMP kinase, EC 2.7.4.12, 2.7.4.13, 2.7.4.9
   ATP + DTMP ⇌ ADP + DTDP  (cytosol)
   Rhea 13517, 13518; KEGG R02094; MetaNetX MNXR97804

57. Nucleoside-diphosphate kinase (ATP:dTDP), EC 2.7.4.6
   ATP + DTDP ⇌ ADP + DTTP  (cytosol)
   Genes: k141_12_9 or k141_2_189
   Rhea 27682, 27683; KEGG R02093; MetaNetX MNXR101937

58. Nucleoside triphosphate pyrophosphorylase (dttp), EC 3.6.1.19, 3.6.1.9
   DTTP + H2O → DTMP + H+ + Diphosphate  (cytosol)
   Genes: k141_2_150 or k141_37_30
   Rhea 28534, 28535; KEGG R11323; MetaNetX MNXR97809

59. 5'-nucleotidase (dTMP), EC 3.1.3.35, 3.1.3.5, 3.1.3.89
   DTMP + H2O → Phosphate + Thymidine  (cytosol)
   Genes: k141_11_32 or k141_159_26
   Rhea 11080, 11081; KEGG R01569; MetaNetX MNXR102035

60. Thymidine kinase (ATP:thymidine), EC 2.7.1.145, 2.7.1.21
   ATP + Thymidine → ADP + DTMP + H+  (cytosol)
   Genes: k141_38_59
   Rhea 19129, 19130; KEGG R01567; MetaNetX MNXR104885

61. Uridylate kinase (dUMP), EC 2.7.4.13, 2.7.4.4, 2.7.4.9
   ATP + DUMP ⇌ ADP + DUDP  (cytosol)
   Genes: k141_38_90 or k141_94_77
   Rhea 30655, 30656; KEGG R02098; MetaNetX MNXR105160

62. Nucleoside-diphosphate kinase (ATP:dUDP), EC 2.7.4.6
   ATP + DUDP ⇌ ADP + DUTP  (cytosol)
   Genes: k141_12_9 or k141_2_189
   Rhea 28582, 28583; KEGG R02331; MetaNetX MNXR101938

63. Nucleoside-diphosphate kinase (ATP:dCDP), EC 2.7.4.6
   ATP + DCDP ⇌ ADP + DCTP  (cytosol)
   Genes: k141_12_9 or k141_2_189
   Rhea 27678, 27679; KEGG R02326; MetaNetX MNXR101939

64. Nucleoside triphosphate pyrophosphorylase (dctp), EC 3.6.1.12, 3.6.1.65, 3.6.1.9
   DCTP + H2O → DCMP + H+ + Diphosphate  (cytosol)
   Genes: k141_122_33 or k141_2_150
   Rhea 22636, 22637; KEGG R01668; MetaNetX MNXR97203

65. Cytidylate kinase (dCMP), EC 2.7.4.13, 2.7.4.14, 2.7.4.25
   ATP + DCMP ⇌ ADP + DCDP  (cytosol)
   Genes: k141_94_77
   Rhea 25094, 25095; KEGG R01665; MetaNetX MNXR97053

66. 5'-nucleotidase (dCMP), EC 3.1.3.5, 3.1.3.89
   DCMP + H2O → Deoxycytidine + Phosphate  (cytosol)
   Genes: k141_11_32 or k141_159_26
   Rhea 29363, 29364; KEGG R01664; MetaNetX MNXR102033

67. Deoxycytidine deaminase, EC 3.5.4.5
   Deoxycytidine + H2O + H+ → Deoxyuridine + Ammonium  (cytosol)
   Genes: k141_2_63
   Rhea 13433, 13434; KEGG R02485; MetaNetX MNXR97207

68. Ribonucleoside-triphosphate reductase (CTP) (flavodoxin)
   CTP + Flavodoxin (reduced) - obsolete → DCTP + Flavodoxin (oxidized) - obsolete + H2O  (cytosol)
   Genes: (k141_13_92 and k141_94_12) or (k141_80_31 and k141_94_12)
   MetaNetX MNXR104077

69. Ribonucleoside-diphosphate reductase (CDP), EC 1.17.4.1
   CDP + Reduced thioredoxin → DCDP + H2O + Oxidized thioredoxin  (cytosol)
   Genes: k141_13_15 or k141_33_197 or k141_4_7 or k141_4_90
   KEGG R02024; MetaNetX MNXR104064

70. Diguanylate cyclase
   2 GTP → Cyclic diguanosine monophosphate + 2 Diphosphate  (cytosol)
   Genes: k141_116_2 or k141_118_23 or k141_13_99 or k141_164_11 or k141_43_6
   MetaNetX MNXR97353

71. GTP diphosphohydrolase, EC 3.6.1.5
   GTP + 2 H2O → GMP + 2 H+ + 2 Phosphate  (cytosol)
   Genes: k141_11_27
   MetaNetX MNXR100458

72. GTP amine hydrolysis (spontaneous)
   GTP + H2O + H+ → Ammonium + XTP  (cytosol)
   Genes: none (spontaneous)
   MetaNetX MNXR100459

73. Nucleoside triphosphate pyrophosphorylase (xtp), EC 3.6.1.-, 3.6.1.66
   H2O + XTP → H+ + Diphosphate + Xanthosine 5'-phosphate  (cytosol)
   Genes: k141_2_150 or k141_7_7
   Rhea 28610, 28611; KEGG R02720; MetaNetX MNXR102051

74. Guanylate cyclase, EC 4.6.1.1, 4.6.1.2
   GTP → 3',5'-Cyclic GMP + Diphosphate  (cytosol)
   Genes: k141_139_35
   Rhea 13665, 13666; KEGG R00434; MetaNetX MNXR100463

75. 3',5'-cyclic-nucleotide phosphodiesterase, EC 3.1.4.17, 3.1.4.35
   3',5'-Cyclic GMP + H2O → GMP + H+  (cytosol)
   Genes: k141_2_7
   Rhea 16957, 16958; KEGG R01234; MetaNetX MNXR100078

76. Linear diguanylate phosphodiesterase
   5-Phosphoguanylyl(3->5)guanosine + H2O → 2 GMP + H+  (cytosol)
   MetaNetX MNXR101036

77. Nucleoside-diphosphate kinase (ATP:GDP), EC 2.7.4.6
   ATP + GDP ⇌ ADP + GTP  (cytosol)
   Genes: k141_12_9 or k141_2_189
   Rhea 27686, 27687; KEGG R00330; MetaNetX MNXR96119

78. Nucleoside-diphosphate kinase (ATP:UDP), EC 2.7.4.6
   ATP + UDP ⇌ ADP + UTP  (cytosol)
   Genes: k141_12_9 or k141_2_189
   Rhea 25098, 25099; KEGG R00156; MetaNetX MNXR101935

79. Nucleoside triphosphate pyrophosphorylase (utp), EC 3.6.1.8, 3.6.1.9
   H2O + UTP → H+ + Diphosphate + UMP  (cytosol)
   Genes: k141_2_150 or k141_37_30
   Rhea 29395, 29396; KEGG R00662; MetaNetX MNXR102055

80. Ribonucleoside triphosphate reductase  UTP, EC 1.17.4.2
   Reduced thioredoxin + UTP → DUTP + H2O + Oxidized thioredoxin  (cytosol)
   Genes: k141_4_90 or k141_94_12
   KEGG R02023; MetaNetX MNXR104079

81. Ribonucleoside-triphosphate reductase (UTP) (flavodoxin)
   Flavodoxin (reduced) - obsolete + UTP → DUTP + Flavodoxin (oxidized) - obsolete + H2O  (cytosol)
   Genes: (k141_13_92 and k141_94_12) or (k141_80_31 and k141_94_12)
   MetaNetX MNXR104080

82. Nicotinate-nucleotide adenylyltransferase, EC 2.7.7.1, 2.7.7.18
   ATP + H+ + Nicotinate D-ribonucleotide ⇌ Deamino-NAD+ + Diphosphate  (cytosol)
   Genes: k141_94_25
   Rhea 22860, 22861; KEGG R03005; MetaNetX MNXR101978

83. 5'-nucleotidase (XMP), EC 3.1.3.5
   H2O + Xanthosine 5'-phosphate → Phosphate + Xanthosine  (periplasm)
   Genes: k141_71_13
   Rhea 28530, 28531; KEGG R02719; MetaNetX MNXR102029

84. 5'-nucleotidase (IMP), EC 3.1.3.5, 3.1.3.99
   H2O + IMP → Inosine + Phosphate  (periplasm)
   Genes: k141_71_13
   Rhea 27718, 27719; KEGG R01126; MetaNetX MNXR102030

85. 5'-nucleotidase (dIMP) (periplasm)
   DIMP C10H12N4O7P + H2O → Deoxyinosine + Phosphate  (periplasm)
   Genes: k141_71_13
   Rhea 29383, 29384; MetaNetX MNXR102031

86. 5'-nucleotidase (dUMP), EC 3.1.3.5, 3.1.3.89
   DUMP + H2O → Deoxyuridine + Phosphate  (periplasm)
   Genes: k141_71_13
   Rhea 29355, 29356; KEGG R02102; MetaNetX MNXR102028

87. 5'-nucleotidase (UMP), EC 3.1.3.5
   H2O + UMP → Phosphate + Uridine  (periplasm)
   Genes: k141_71_13
   Rhea 29359, 29360; KEGG R00963; MetaNetX MNXR102032

88. 5'-nucleotidase (dCMP), EC 3.1.3.5, 3.1.3.89
   DCMP + H2O → Deoxycytidine + Phosphate  (periplasm)
   Genes: k141_71_13
   Rhea 29363, 29364; KEGG R01664; MetaNetX MNXR102033

89. 5'-nucleotidase (CMP), EC 3.1.3.5, 3.1.3.91
   CMP + H2O → Cytidine + Phosphate  (cytosol)
   Genes: k141_11_32 or k141_159_26
   Rhea 29367, 29368; KEGG R00511; MetaNetX MNXR102034

90. Cytidine deaminase, EC 3.5.4.5
   Cytidine + H2O + H+ → Ammonium + Uridine  (cytosol)
   Genes: k141_39_28
   Rhea 16069, 16070; KEGG R01878; MetaNetX MNXR97039

91. ATP:cytidine 5'-phosphotransferase, EC 2.7.1.213, 2.7.1.48
   ATP + Cytidine → ADP + CMP + H+  (cytosol)
   Genes: k141_33_162 or k141_71_87
   Rhea 24674, 24675; KEGG R00513; MetaNetX MNXR97041

92. Cytidine kinase (GTP), EC 2.7.1.213, 2.7.1.48
   Cytidine + GTP → CMP + GDP + H+  (cytosol)
   Genes: k141_33_162 or k141_71_87
   Rhea 28162, 28163; KEGG R00517; MetaNetX MNXR97042

93. 5'-nucleotidase (dTMP), EC 3.1.3.35, 3.1.3.5, 3.1.3.89
   DTMP + H2O → Phosphate + Thymidine  (periplasm)
   Genes: k141_71_13
   Rhea 11080, 11081; KEGG R01569; MetaNetX MNXR102035

94. 5'-nucleotidase (dAMP), EC 3.1.3.5, 3.1.3.89
   DAMP + H2O → Deoxyadenosine + Phosphate  (periplasm)
   Genes: k141_71_13
   Rhea 29371, 29372; KEGG R02088; MetaNetX MNXR102036

95. 5'-nucleotidase (AMP), EC 3.1.3.5
   AMP + H2O → Adenosine + Phosphate  (cytosol)
   Genes: k141_11_32 or k141_159_26 or k141_71_13
   Rhea 29375, 29376; KEGG R00183; MetaNetX MNXR102037

96. Adenosine deaminase, EC 3.5.4.4
   Adenosine + H2O + H+ → Inosine + Ammonium  (cytosol)
   Genes: k141_38_98
   Rhea 24408, 24409; KEGG R01560; MetaNetX MNXR95432

97. Adenosine kinase, EC 2.7.1.20, 2.7.1.74
   Adenosine + ATP → ADP + AMP + H+  (cytosol)
   Genes: k141_22_33 or k141_2_189
   Rhea 20824, 20825; KEGG R00185; MetaNetX MNXR95456

98. 5'-nucleotidase (dGMP), EC 3.1.3.5, 3.1.3.89
   DGMP + H2O → Deoxyguanosine + Phosphate  (periplasm)
   Genes: k141_71_13
   Rhea 29379, 29380; KEGG R01968; MetaNetX MNXR102038

99. Nucleoside-triphosphatase (GTP), EC 3.6.1.15, 3.6.1.5, 3.6.5.1, 3.6.5.2, 3.6.5.3, 3.6.5.4, 3.6.5.5, 3.6.5.6
   GTP + H2O → GDP + H+ + Phosphate  (cytosol)
   Genes: k141_11_50 or k141_17_229 or k141_38_74 or k141_38_82 or k141_89_41 or (k141_4_30 and k141_7_7 and k141_89_30 and k141_89_41)
   Rhea 19669, 19670; KEGG R00335; MetaNetX MNXR102043

100. Nucleoside triphosphate pyrophosphorylase (gtp), EC 3.6.1.-, 3.6.1.8, 3.6.1.9
   GTP + H2O → GMP + H+ + Diphosphate  (cytosol)
   Genes: k141_22_51 or k141_2_150
   Rhea 29391, 29392; KEGG R00426; MetaNetX MNXR102052

101. Nucleoside triphosphate pyrophosphorylase (atp), EC 3.6.1.8, 3.6.1.9
   ATP + H2O → AMP + H+ + Diphosphate  (cytosol)
   Genes: k141_2_150
   Rhea 14245, 14246; KEGG R00087; MetaNetX MNXR102054

102. Nucleoside triphosphate tripolyhydrolase
   GTP + H2O → Guanosine + Inorganic triphosphate  (cytosol)
   Genes: k141_17_179
   Rhea 30559, 30560; MetaNetX MNXR102058

103. Pyruvate kinase(2), EC 2.7.1.40
   H+ + Phosphoenolpyruvate + UDP → Pyruvate + UTP  (cytosol)
   Genes: k141_127_132
   KEGG R00659; MetaNetX MNXR103372

104. Pyruvate kinase(3), EC 2.7.1.40
   GDP + H+ + Phosphoenolpyruvate → GTP + Pyruvate  (cytosol)
   Genes: k141_127_132
   Rhea 30295, 30296; KEGG R00430; MetaNetX MNXR100460

105. Ribonucleoside-diphosphate reductase (ADP), EC 1.17.4.1
   ADP + Reduced thioredoxin → DADP + H2O + Oxidized thioredoxin  (cytosol)
   Genes: k141_13_15 or k141_33_197 or k141_4_7 or k141_4_90
   KEGG R02017; MetaNetX MNXR104060

106. Deoxyadenylate kinase, EC 2.7.4.11, 2.7.4.13, 2.7.4.3
   ATP + DAMP ⇌ ADP + DADP  (cytosol)
   Genes: k141_2_189
   Rhea 23100, 23101; KEGG R01547; MetaNetX MNXR96117

107. Nucleoside-diphosphate kinase (ATP:dADP), EC 2.7.4.6
   ATP + DADP ⇌ ADP + DATP  (cytosol)
   Genes: k141_12_9 or k141_2_189
   Rhea 27674, 27675; KEGG R01137; MetaNetX MNXR101940

108. DATP amine hydrolysis (spontaneous)
   DATP + H2O + H+ → DITP(4-) + Ammonium  (cytosol)
   Genes: none (spontaneous)
   MetaNetX MNXR97174

109. Nucleoside-triphosphatase (dITP)
   DITP(4-) + H2O → DIDP; 2'-deoxyinosine-5'-diphosphate(3-) + H+ + Phosphate  (cytosol)
   Genes: k141_7_7
   Rhea 30859, 30860; MetaNetX MNXR102040

110. Nucleoside triphosphate pyrophosphorylase (ditp), EC 3.6.1.-, 3.6.1.66
   DITP(4-) + H2O → DIMP C10H12N4O7P + H+ + Diphosphate  (cytosol)
   Genes: k141_2_150 or k141_7_7
   Rhea 28342, 28343; KEGG R03531; MetaNetX MNXR102050

111. 5'-nucleotidase (dIMP)
   DIMP C10H12N4O7P + H2O → Deoxyinosine + Phosphate  (cytosol)
   Rhea 29383, 29384; MetaNetX MNXR102031

112. Nucleoside triphosphate pyrophosphorylase (datp), EC 3.6.1.19, 3.6.1.9
   DATP + H2O → DAMP + H+ + Diphosphate  (cytosol)
   Genes: k141_2_150
   Rhea 28334, 28335; MetaNetX MNXR97173

113. 5'-nucleotidase (dAMP), EC 3.1.3.5, 3.1.3.89
   DAMP + H2O → Deoxyadenosine + Phosphate  (cytosol)
   Genes: k141_11_32 or k141_159_26 or k141_71_13
   Rhea 29371, 29372; KEGG R02088; MetaNetX MNXR102036

114. Deoxyadenosine deaminase, EC 3.5.4.4
   Deoxyadenosine + H2O + H+ → Deoxyinosine + Ammonium  (cytosol)
   Genes: k141_38_98
   Rhea 28190, 28191; KEGG R02556; MetaNetX MNXR97076

115. Ribonucleoside-diphosphate reductase (GDP), EC 1.17.4.1
   GDP + Reduced thioredoxin → DGDP + H2O + Oxidized thioredoxin  (cytosol)
   Genes: k141_13_15 or k141_33_197 or k141_4_7 or k141_4_90
   KEGG R02019; MetaNetX MNXR104062

116. Deoxyguanylate kinase (dGMP:ATP), EC 2.7.4.12, 2.7.4.13, 2.7.4.8
   ATP + DGMP ⇌ ADP + DGDP  (cytosol)
   Genes: k141_94_23
   Rhea 12697, 12698; KEGG R02090; MetaNetX MNXR97320

117. Nucleoside-diphosphate kinase (ATP:dGDP), EC 2.7.4.6
   ATP + DGDP ⇌ ADP + DGTP  (cytosol)
   Genes: k141_12_9 or k141_2_189
   Rhea 27690, 27691; KEGG R01857; MetaNetX MNXR96118

118. Nucleoside triphosphate pyrophosphorylase (dgtp), EC 3.6.1.-, 3.6.1.19, 3.6.1.9
   DGTP + H2O → DGMP + H+ + Diphosphate  (cytosol)
   Genes: k141_22_51 or k141_2_150
   Rhea 28362, 28363; KEGG R01855; MetaNetX MNXR102049

119. 5'-nucleotidase (dGMP), EC 3.1.3.5, 3.1.3.89
   DGMP + H2O → Deoxyguanosine + Phosphate  (cytosol)
   Genes: k141_11_32 or k141_159_26 or k141_71_13
   Rhea 29379, 29380; KEGG R01968; MetaNetX MNXR102038

120. Nucleoside triphosphate tripolyhydrolase, EC 3.1.5.1
   DGTP + H2O → Deoxyguanosine + Inorganic triphosphate  (cytosol)
   Genes: k141_17_179
   Rhea 15193, 15194; KEGG R01856; MetaNetX MNXR102057

121. Ribonucleoside-diphosphate reductase (UDP), EC 1.17.4.1
   Reduced thioredoxin + UDP → DUDP + H2O + Oxidized thioredoxin  (cytosol)
   Genes: k141_13_15 or k141_33_197 or k141_4_7 or k141_4_90
   KEGG R02018; MetaNetX MNXR104066

122. Ribonucleoside triphosphate reductase  ATP, EC 1.17.4.2
   ATP + Reduced thioredoxin → DATP + H2O + Oxidized thioredoxin  (cytosol)
   Genes: k141_4_90 or k141_94_12
   KEGG R02014; MetaNetX MNXR104070

123. Ribonucleoside-triphosphate reductase (ATP) (flavodoxin)
   ATP + Flavodoxin (reduced) - obsolete → DATP + Flavodoxin (oxidized) - obsolete + H2O  (cytosol)
   Genes: (k141_13_92 and k141_94_12) or (k141_80_31 and k141_94_12)
   MetaNetX MNXR104071

124. Ribonucleoside triphosphate reductase  GTP, EC 1.17.4.2
   GTP + Reduced thioredoxin → DGTP + H2O + Oxidized thioredoxin  (cytosol)
   Genes: k141_4_90 or k141_94_12
   KEGG R02020; MetaNetX MNXR104073

125. Ribonucleoside-triphosphate reductase (GTP) (flavodoxin)
   Flavodoxin (reduced) - obsolete + GTP → DGTP + Flavodoxin (oxidized) - obsolete + H2O  (cytosol)
   Genes: (k141_13_92 and k141_94_12) or (k141_80_31 and k141_94_12)
   MetaNetX MNXR104074